Path2Models BMID000000141330: Tropane, piperidine and pyridine alkaloid biosynthesis
Organism: Aromatoleum aromaticum (strain EbN1)
2 reactions and 5 genes.
The model assigns no subsystems; reactions are grouped by the KEGG pathway of their KEGG reaction, so a group may be only a fragment of its pathway. Arrows are two-way because the pipeline did not curate directions.

reaction | equation | compartment | EC | gene rule | PMID
L-Phenylalanine:2-oxoglutarate aminotransferase | 2-oxoglutarate + L-phenylalanine <=> keto-phenylpyruvate + L-glutamate | intracellular | 2.6.1.1, 2.6.1.24, 2.6.1.42, 2.6.1.5, 2.6.1.57, 2.6.1.58, 2.6.1.60, 2.6.1.7, 2.6.1.9 | ebA5437 or ebA596 or ebA1297 or MetaCyc_GJTA_311_MONOMER or MetaCyc_GJTA_3134_MONOMER | -
L-phenylalanine:pyruvate aminotransferase | pyruvate + L-phenylalanine <=> keto-phenylpyruvate + L-alanine zwitterion | intracellular | 2.6.1.58 | ebA1297 or ebA5437 or ebA596 | -

Genes: ebA5437, ebA596, ebA1297, MetaCyc_GJTA_311_MONOMER, MetaCyc_GJTA_3134_MONOMER